Phosphatidylethanolamine Biosynthesis PE(20:1(11Z)/16:0) (SMP0015435, PW016307)

Organism: Homo sapiens
Category: Metabolic

Steps
1. PC(20:1(11Z)/16:0) + L-Serine => Choline + PS(20:1(11Z)/16:0); catalyst: Phosphatidylserine synthase 1 (PTDSS1); EC 2.7.8.-
2. PS(20:1(11Z)/16:0) => PE(20:1(11Z)/16:0) + Carbon dioxide; catalyst: Phosphatidylserine decarboxylase proenzyme (PISD)
3. Ethanolamine + Adenosine triphosphate => Adenosine diphosphate + Hydrogen Ion + O-Phosphoethanolamine; catalyst: Choline kinase alpha (CHKA); EC 2.7.1.82
4. Cytidine triphosphate + O-Phosphoethanolamine => CDP-Ethanolamine + Pyrophosphate; catalyst: Ethanolamine-phosphate cytidylyltransferase (PCYT2); EC 2.7.7.14
5. CDP-Ethanolamine + DG(20:1(11Z)/16:0/0:0) => Cytidine monophosphate + PE(20:1(11Z)/16:0); catalyst: Choline/ethanolaminephosphotransferase 1 (CEPT1)

Linked pathways
Phosphatidylcholine Biosynthesis via PC(20:1(11Z)/16:0)

Proteins
Phosphatidylserine synthase 1 (PTDSS1, P48651); Phosphatidylserine decarboxylase proenzyme (PISD, Q9UG56); Ethanolamine-phosphate cytidylyltransferase (PCYT2, Q99447); Choline/ethanolaminephosphotransferase 1 (CEPT1, Q9Y6K0); Choline kinase alpha (CHKA, P35790)

Metabolites
Adenosine diphosphate; Adenosine triphosphate; CDP-Ethanolamine; Carbon dioxide; Choline; Cytidine monophosphate; Cytidine triphosphate; DG(20:1(11Z)/16:0/0:0); Ethanolamine; Hydrogen Ion; L-Serine; O-Phosphoethanolamine; PC(20:1(11Z)/16:0); PE(20:1(11Z)/16:0); PS(20:1(11Z)/16:0); Pyrophosphate

Description
Phosphatidylethanolamines (PE) are a class of phospholipids that incorporate a phosphoric acid headgroup into a diacylglycerol backbone. They are the second most abundant phospholipid in eukaryotic cell membranes, and contrary to phosphatidylcholine, it is concentrated with phosphatidylserine in the cell membrane's inner leaflet. In Homo sapiens, there exist two phosphatidylethanolamine biosynthesis pathways. In the visualization, all enzymes that are dark green in colour are membrane-localized. The first pathway synthesizes phosphatidylethanolamine from ethanolamine via the Kennedy pathway. First, the cytosol-localized enzyme choline/ethanolamine kinase catalyzes the conversion of choline into phosphocholine. Second, choline-phosphate cytidylyltransferase, localized to the endoplasmic reticulum membrane, catalyzes the conversion of phosphocholine to CDP-choline. Last, choline/ethanolaminephosphotransferase catalyzes phosphatidylcholine biosynthesis from CDP-choline. It requires either magnesium or manganese ions as cofactors. Phosphatidylethanolamine is also synthesized from phosphatidylserine at the mitochondrial inner membrane by phosphatidylserine decarboxylase. Phosphatidylserine, itself, is synthesized using a base-exchange reaction with phosphatidylcholine. This reaction is catalyzed by phosphatidylserine synthase which is located in the endoplasmic reticulum membrane.

References
PMID 22791820, PMID 10893425, PMID 19915674, PMID 1618328, PMID 16554811, PMID 15489334, PMID 9083101, PMID 14702039